One subsystem of AGORA2 Acinetobacter baumannii ZWS1122, a genome-scale metabolic model of Acinetobacter baumannii ZWS1122, version 2.01: 18 reactions and 28 genes.

1. aldehyde dehydrogenase (aminoacetaldehyde, nad[c]), EC 1.2.1.3
   Aminoacetaldehyde + Water + Nicotinamide adenine dinucleotide <-> Glycine + 2 proton + Nicotinamide adenine dinucleotide - reduced  (cytosol)
   Genes: B825_RS22200 or B825_RS37105 or B825_RS24975 or B825_RS29650 or B825_RS31535 or B825_RS32465 or B825_RS27110 or B825_RS32230
   MetaNetX MNXR27865

2. acetate kinase, EC 2.7.2.1
   Acetate + ATP <-> Acetyl phosphate + ADP  (cytosol)
   Genes: B825_RS22370
   MetaNetX MNXR390

3. phosphotransacetylase, EC 2.3.1.8
   Acetyl-CoA + hydrogenphosphate <-> Acetyl phosphate + Coenzyme A  (cytosol)
   Genes: B825_RS22365
   MetaNetX MNXR4502

4. 2-Oxogluterate synthase, EC 1.2.4.2, 1.8.1.4, 2.3.1.61
   Carbon dioxide + Nicotinamide adenine dinucleotide - reduced + Succinyl-CoA -> 2-Oxoglutarate + Coenzyme A + Nicotinamide adenine dinucleotide  (cytosol)
   Genes: B825_RS33565 or B825_RS33555 or B825_RS33560
   MetaNetX MNXR595

5. alcohol dehydrogenase (glycerol), EC 1.1.1.1
   D-Glyceraldehyde + proton + Nicotinamide adenine dinucleotide - reduced <-> Glycerol + Nicotinamide adenine dinucleotide  (cytosol)
   Genes: B825_RS31280 or B825_RS32175 or B825_RS31520 or B825_RS33640 or B825_RS36965 or B825_RS24400
   MetaNetX MNXR68334

6. L-Lactate dehydrogenase, irreversible
   2 Ferricytochrome c + L-lactate -> 2 Ferrocytochrome C + 2 proton + Pyruvate  (cytosol)
   Genes: B825_RS19745

7. D-Lactate Dehydrogenase, EC 1.1.1.28
   D-lactate + Nicotinamide adenine dinucleotide <-> proton + Nicotinamide adenine dinucleotide - reduced + Pyruvate  (cytosol)
   Genes: B825_RS19750
   Rhea 16372; KEGG R00704; MetaNetX MNXR101037

8. pyruvate decarboxylase, EC 4.1.1.1
   proton + Pyruvate -> Acetaldehyde + Carbon dioxide  (cytosol)
   Genes: B825_RS32455
   MetaNetX MNXR4550

9. acetaldehyde dehydrogenase (acetylating), EC 1.2.1.10
   Acetaldehyde + Coenzyme A + Nicotinamide adenine dinucleotide <-> Acetyl-CoA + proton + Nicotinamide adenine dinucleotide - reduced  (cytosol)
   MetaNetX MNXR353

10. Acetyl-CoA:carbon-dioxide ligase (ADP-forming), EC 6.4.1.2
   Acetyl-CoA + Carboxybiotin-carboxyl-carrier protein -> Holocarboxylase (biotin covalent bound to Lys residue of apoC) + Malonyl-CoA  (cytosol)
   Genes: B825_RS34380 and B825_RS22955
   MetaNetX MNXR48676

11. L-Lactate dehydrogenase (ubiquinone), EC 1.1.2.3
   L-lactate + Ubiquinone-8 -> Pyruvate + Ubiquinol-8  (cytosol)
   Genes: B825_RS19745
   MetaNetX MNXR55668

12. L-Lactate dehydrogenase (menaquinone), EC 1.1.2.3
   L-lactate + Menaquinone 8 -> Menaquinol 8 + Pyruvate  (cytosol)
   Genes: B825_RS19745
   MetaNetX MNXR69304

13. Malic Enzyme (NADP), EC 1.1.1.40
   L-malate + Nicotinamide adenine dinucleotide phosphate -> Carbon dioxide + Nicotinamide adenine dinucleotide phosphate - reduced + Pyruvate  (cytosol)
   Genes: B825_RS31035
   Rhea 18256; KEGG R00216; MetaNetX MNXR101443

14. phosphoenolpyruvate carboxylase, reversible, EC 4.1.1.31
   proton + Oxaloacetate + hydrogenphosphate <-> Carbon dioxide + Water + Phosphoenolpyruvate  (cytosol)
   Genes: B825_RS37035
   MetaNetX MNXR4381

15. D-Lactate dehydrogenase irreversible, EC 1.1.2.4, 1.1.2.5
   2 Ferricytochrome c + D-lactate -> 2 Ferrocytochrome C + 2 proton + Pyruvate  (cytosol)
   Genes: B825_RS19750
   MetaNetX MNXR68632

16. Hydroxyacylglutathione Hydrolase, EC 3.1.2.6
   Water + (R)-S-lactoylglutathionate(1-) -> Reduced glutathione + proton + D-lactate  (cytosol)
   Genes: B825_RS31990
   Rhea 25248; KEGG R01736; MetaNetX MNXR100353

17. Lactoylglutathione Lyase, EC 4.4.1.5
   Reduced glutathione + methylglyoxal -> (R)-S-lactoylglutathionate(1-)  (cytosol)
   Genes: B825_RS32345
   Rhea 19072; KEGG R02530; MetaNetX MNXR100355

18. D-lactate dehydrogenase, EC 1.1.2.4
   D-lactate + Ubiquinone-8 -> Pyruvate + Ubiquinol-8  (cytosol)
   Genes: B825_RS19750
   MetaNetX MNXR69308

Subsystem: Pyruvate metabolism